# De Novo Triacylglycerol Biosynthesis TG(a-25:0/i-19:0/i-21:0) (SMP0103619, PW104659)

Organism: Mus musculus
Category: Metabolic

## Description
A triglyceride (TG, triacylglycerol, TAG, or triacylglyceride) is an ester derived from glycerol and three fatty acids. Triglycerides are the main constituents of body fat in humans and other animals, as well as vegetable fat. They are also present in the blood to enable the bidirectional transference of adipose fat and blood glucose from the liver, and are a major component of human skin oils (Wikipedia). De novo biosynthesis of triglycerides is also known as the phosphatidic acid pathway, and it is mainly associated with the liver and adipose tissue. All membrane-localized enzymes are coloured dark green in the image. First, dihydroxyacetone phosphate (or glycerone phosphate) from glycolysis is used by the cytosolic enzyme glycerol-3-phosphate dehydrogenase [NAD(+)] to synthesize sn-glycerol 3-phosphate. Second, the mitochondrial outer membrane enzyme glycerol-3-phosphate acyltransferase esterifies an acyl-group to the sn-1 position of sn-glycerol 3-phosphate to form 1-acyl-sn-glycerol 3-phosphate (lysophosphatidic acid or LPA). The next three steps are localized to the endoplasmic reticulum membrane. The enzyme 1-acyl-sn-glycerol-3-phosphate acyltransferase converts LPA into phosphatidic acid (1,2-diacyl-sn-glycerol 3-phosphate) by esterifying an acyl-group to the sn-2 position of the glycerol backbone. Next, magnesium-dependent phosphatidate phosphatase catalyzes the conversion of phosphatidic acid into diacylglycerol. Last, the enzyme diacylglycerol O-acyltransferase synthesizes triacylglycerol from diacylglycerol and a fatty acyl-CoA.

## Steps
1. NADH + Dihydroxyacetone phosphate + Hydrogen Ion => NAD + Glycerol 3-phosphate; catalyst: Glycerol-3-phosphate dehydrogenase [NAD(+)], cytoplasmic (Gpd1)
2. Anteisopentacosanoyl-CoA + Glycerol 3-phosphate => Coenzyme A + LPA(a-25:0/0:0); catalyst: Glycerol-3-phosphate acyltransferase 1, mitochondrial (Gpam)
3. Transport: LPA(a-25:0/0:0) [Mitochondrial Outer Membrane] => LPA(a-25:0/0:0) [Endoplasmic Reticulum Membrane]
4. LPA(a-25:0/0:0) + Isononadecanoyl-CoA => Coenzyme A + PA(a-25:0/i-19:0); catalyst: 1-acyl-sn-glycerol-3-phosphate acyltransferase beta (Agpat2)
5. Water + PA(a-25:0/i-19:0) => DG(a-25:0/i-19:0/0:0) + Phosphate; catalyst: Phosphatidate phosphatase LPIN1 (Lpin1)
6. Isoheneicosanoyl-CoA + DG(a-25:0/i-19:0/0:0) => Coenzyme A + TG(a-25:0/i-19:0/i-21:0); catalyst: Diacylglycerol O-acyltransferase 1 (Dgat1)

## Linked pathways
Glycolysis via Dihydroxyacetone phosphate

## Proteins
Diacylglycerol O-acyltransferase 1 (Dgat1, Q9Z2A7); Glycerol-3-phosphate acyltransferase 1, mitochondrial (Gpam, Q61586); Phosphatidate phosphatase LPIN1 (Lpin1, Q91ZP3); 1-acyl-sn-glycerol-3-phosphate acyltransferase beta (Agpat2, Q8K3K7); Glycerol-3-phosphate dehydrogenase [NAD(+)], cytoplasmic (Gpd1, P13707)

## Metabolites
Anteisopentacosanoyl-CoA; Coenzyme A; DG(a-25:0/i-19:0/0:0); Dihydroxyacetone phosphate; Glycerol 3-phosphate; Hydrogen Ion; Isoheneicosanoyl-CoA; Isononadecanoyl-CoA; LPA(a-25:0/0:0); NAD; NADH; PA(a-25:0/i-19:0); Phosphate; TG(a-25:0/i-19:0/i-21:0); Water